Glycolysis / Gluconeogenesis in Bacteroidales bacterium 45-6
Subsystem of 1895719.0 (lanl/friendlyNets), a genome-scale metabolic model of Bacteroidales bacterium 45-6. It holds 15 reactions and 19 genes.
The model file names no subsystems; reactions are grouped by the subsystem or pathway that their identifiers have in BiGG, VMH, KEGG or MetaCyc, so a group may be only a fragment of its pathway.

- Oxaloacetate + ATP => CO2 + Phosphoenolpyruvate + ADP in the cytosol. ATP:oxaloacetate carboxy-lyase (transphosphorylating;phosphoenolpyruvate-forming) (EC 4.1.1.49), encoded by OJU49919.1.
- 2-Phospho-D-glycerate <=> H2O + Phosphoenolpyruvate in the cytosol. 2-phospho-D-glycerate hydro-lyase (phosphoenolpyruvate-forming) (EC 4.2.1.11), encoded by OJU52967.1.
- ATP + Pyruvate => ADP + Phosphoenolpyruvate + H+ in the cytosol. ATP:pyruvate 2-O-phosphotransferase (EC 2.7.1.40), encoded by OJU56564.1.
- NAD + Phosphate + Glyceraldehyde3-phosphate <=> 1,3-Bisphospho-D-glycerate + NADH + H+ in the cytosol. D-Glyceraldehyde-3-phosphate:NAD+ oxidoreductase(phosphorylating) (EC 1.2.1.12, 1.2.1.59), encoded by OJU34295.1 or OJU53198.1.
- 3-Phosphoglycerate + ATP <=> ADP + 1,3-Bisphospho-D-glycerate in the cytosol. ATP:3-phospho-D-glycerate 1-phosphotransferase (EC 2.7.2.3), encoded by OJU55196.1.
- beta-D-Glucose 6-phosphate <=> D-fructose-6-phosphate in the cytosol. beta-D-Glucose 6-phosphate ketol-isomerase (EC 5.3.1.9), encoded by OJU51254.1.
- Glucose-1-phosphate <=> D-glucose-6-phosphate in the cytosol. alpha-D-Glucose 1-phosphate 1,6-phosphomutase (EC 5.4.2.2, 5.4.2.5), encoded by OJU55416.1.
- H2O + NADP + Acetaldehyde <=> NADPH + Acetate + 2 H+ in the cytosol. Acetaldehyde:NADP+ oxidoreductase (EC 1.2.1.3, 1.2.1.4, 1.2.1.5), encoded by OJU41433.1.
- Acetate + ATP + CoA => ADP + Phosphate + Acetyl-CoA in the cytosol. Acetate:CoA ligase (ADP-forming) (EC 6.2.1.13), encoded by OJU54996.1.
- Dihydrolipoamide + Acetyl-CoA <=> CoA + S-Acetyldihydrolipoamide in the cytosol. acetyl-CoA:enzyme N6-(dihydrolipoyl)lysine S-acetyltransferase (EC 2.3.1.12), encoded by OJU51518.1.
- Lipoamide + 2-Hydroxyethyl-ThPP <=> TPP + S-Acetyldihydrolipoamide in the cytosol. 2-(alpha-Hydroxyethyl)thiamine diphosphate:lipoamide (EC 1.2.4.1), encoded by OJU51520.1 and OJU51519.1.
- Pyruvate + TPP + H+ => CO2 + 2-Hydroxyethyl-ThPP in the cytosol. pyruvate:thiamin diphosphate acetaldehydetransferase (decarboxylating) (EC 1.2.4.1, 2.2.1.6, 4.1.1.1), encoded by (OJU53540.1 and OJU53542.1) or (OJU51520.1 and OJU51519.1).
- ATP + CoA + Acetate => PPi + AMP + Acetyl-CoA + H+ in the cytosol. Acetate:CoA ligase (AMP-forming) (EC 6.2.1.1), encoded by OJU54317.1.
- D-Glucose <=> beta-D-Glucose in the cytosol. D-glucose 1-epimerase (EC 5.1.3.3), encoded by OJU49253.1 or OJU48844.1 or OJU35730.1.
- Glyceraldehyde3-phosphate => Glycerone-phosphate in the cytosol. D-glyceraldehyde-3-phosphate aldose-ketose-isomerase (EC 5.3.1.1), no gene assigned.